One subsystem of Path2Models BMID000000142475, a genome-scale metabolic model of Lactobacillus casei (strain BD-II): 6 reactions and 4 genes.
The model assigns no subsystems; reactions are grouped by the KEGG pathway of their KEGG reaction, so a group may be only a fragment of its pathway. Arrows are two-way because the pipeline did not curate directions.

- 2-oxoglutarate + L-phenylalanine <-> keto-phenylpyruvate + L-glutamate in the intracellular. L-Phenylalanine:2-oxoglutarate aminotransferase (EC 2.6.1.1, 2.6.1.24, 2.6.1.42, 2.6.1.5, 2.6.1.57, 2.6.1.58, 2.6.1.60, 2.6.1.7, 2.6.1.9), encoded by LCBD_1629 or LCBD_1639.
- H2O + NAD(+) + L-phenylalanine <-> H(+) + NADH(2-) + NH4(+) + keto-phenylpyruvate in the intracellular. L-phenylalanine:NAD+ oxidoreductase (deaminating) (EC 1.4.1.20, 1.4.1.9), encoded by LCBD_1629 or LCBD_1639.
- H(+) + NADH(2-) + acetyl-CoA(4-) <-> CoA + acetaldehyde + NAD(+) in the intracellular. acetaldehyde:NAD+ oxidoreductase (CoA-acetylating) (EC 1.2.1.10), encoded by LCBD_0851.
- H(+) + H2O + 2-phenylacetamide <-> H(+) + NH4(+) + phenylacetate in the intracellular. 2-phenylacetamide amidohydrolase (EC 3.5.1.4), encoded by LCBD_2462.
- H2O + dioxygen + L-phenylalanine <-> NH4(+) + keto-phenylpyruvate + hydrogen peroxide in the intracellular. L-Phenylalanine:oxygen oxidoreductase (deaminating) (EC 1.4.3.2), encoded by LCBD_1629 or LCBD_1639.
- pyruvate + L-phenylalanine <-> keto-phenylpyruvate + L-alanine zwitterion in the intracellular. L-phenylalanine:pyruvate aminotransferase (EC 2.6.1.58), encoded by LCBD_1629 or LCBD_1639.

Subsystem: Phenylalanine metabolism